One subsystem of Clostridioides_9 (cgj-tang/MAMBO_MCMC_run), a genome-scale metabolic model of an organism or community that the file does not name: 10 reactions and 13 genes.
The model file names no subsystems; reactions are grouped by the subsystem or pathway that their identifiers have in BiGG, VMH, KEGG or MetaCyc, so a group may be only a fragment of its pathway.

1. rxn03012, EC 3.5.99.-
   L-2-Amino-6-oxopimelate => H2O + H+ + tetrahydrodipicolinate  (cytosol_0)
   Genes: unknown gene

2. Acetyl-CoA:L-2,3,4,5-tetrahydrodipicolinate N2-acetyltransferase, EC 2.3.1.89
   H2O + Acetyl-CoA + tetrahydrodipicolinate <=> CoA + L-2-Acetamido-6-oxopimelate  (cytosol_0)
   Genes: kb|g.3022.peg.2017

3. Acetyl-L,L-diaminopimelate aminotransferase, EC 2.6.1.-
   L-Glutamate + L-2-Acetamido-6-oxopimelate => 2-Oxoglutarate + N-acetyl-LL-2,6-diaminopimelate  (cytosol_0)
   Genes: unknown gene

4. 2-Hydroxybutane-1,2,4-tricarboxylate 2-oxoglutarate-lyase, EC 2.3.3.14, 4.1.3.21
   H2O + Acetyl-CoA + 2-Oxoglutarate => CoA + H+ + Homocitrate  (cytosol_0)
   Genes: kb|g.3022.peg.3540

5. N6-Acetyl-LL-2,6-diaminoheptanedioate amidohydrolase, EC 3.5.1.47
   H2O + N-acetyl-LL-2,6-diaminopimelate <=> Acetate + LL-2,6-Diaminopimelate  (cytosol_0)
   Genes: (kb|g.3022.peg.1654) or (kb|g.3022.peg.521) or (kb|g.3022.peg.2832) or (kb|g.3022.peg.2551)

6. LL-2,6-Diaminoheptanedioate 2-epimerase, EC 5.1.1.7
   LL-2,6-Diaminopimelate <=> meso-2,6-Diaminopimelate  (cytosol_0)
   Genes: kb|g.3022.peg.1625

7. UDP-N-acetylmuramoyl-L-alanyl-D-glutamate:meso-2,6-, EC 6.3.2.13
   ATP + meso-2,6-Diaminopimelate + UDP-N-acetylmuramoyl-L-alanyl-D-glutamate => ADP + Phosphate + H+ + UDP-N-acetylmuramoyl-L-alanyl-D-gamma-glutamyl-meso-2-6-diaminopimelate  (cytosol_0)
   Genes: kb|g.3022.peg.2228

8. UDP-N-acetylmuramoyl-L-alanyl-D-glutamyl-meso-2,6-, EC 6.3.2.10, 6.3.2.15
   ATP + Ala-Ala + UDP-N-acetylmuramoyl-L-alanyl-D-gamma-glutamyl-meso-2-6-diaminopimelate => ADP + Phosphate + H+ + UDP-N-acetylmuramoyl-L-alanyl-D-glutamyl-6-carboxy-L-lysyl-D-alanyl- D-alanine  (cytosol_0)
   Genes: kb|g.3022.peg.2383

9. meso-2,6-Diaminoheptanedioate carboxy-lyase, EC 4.1.1.20
   H+ + meso-2,6-Diaminopimelate => CO2 + L-Lysine  (cytosol_0)
   Genes: (kb|g.3022.peg.1946) or (kb|g.3022.peg.1972)

10. 2,3,4,5-Tetrahydrodipicolinate:NADP+ oxidoreductase, EC 1.3.1.26
   NADP + tetrahydrodipicolinate <=> NADPH + H+ + Dihydrodipicolinate  (cytosol_0)
   Genes: (kb|g.3022.peg.2552) or (kb|g.3022.peg.2991)

Genes: kb|g.3022.peg.2383, kb|g.3022.peg.1625, kb|g.3022.peg.2228, kb|g.3022.peg.1946, kb|g.3022.peg.1972, kb|g.3022.peg.1654, kb|g.3022.peg.521, kb|g.3022.peg.2832, kb|g.3022.peg.2551, kb|g.3022.peg.2017, kb|g.3022.peg.3540, kb|g.3022.peg.2552, kb|g.3022.peg.2991

Subsystem: Lysine biosynthesis